Propanoate metabolism in Staphylococcus aureus subsp aureus 21266
Subsystem of AGORA2 Staphylococcus aureus subsp aureus 21266, a genome-scale metabolic model of Staphylococcus aureus subsp aureus 21266, version 2.01. It holds 5 reactions and 7 genes.

1. Acetoacetyl Coenzyme A:Acetate Coa-Transferase (AACOAT), EC 6.2.1.16
   Acetoacetate + ATP + CoA -> Acetoacetyl-CoA + AMP + Diphosphate  (cytosol)
   Genes: unknown gene and (SA21266_RS13765 or SA21266_RS16700 or SA21266_RS16960)
   Rhea 16120; KEGG R01357; MetaNetX MNXR95136

2. 2-Oxobutanoate formate lyase (OBTFL), EC 2.3.1.54
   2-Oxobutanoate + CoA -> Formate + Propanoyl-CoA  (cytosol)
   Genes: SA21266_RS16755
   MetaNetX MNXR3938

3. Phosphate acetyltransferase (PTA2), EC 2.3.1.8
   phosphate + Propanoyl-CoA -> CoA + Propanoyl phosphate  (cytosol)
   Genes: SA21266_RS13700
   MetaNetX MNXR4501

4. Propionate kinase (PPAKr), EC 2.7.2.1
   ADP + Propanoyl phosphate <-> ATP + Propionate  (cytosol)
   Genes: SA21266_RS08525
   MetaNetX MNXR4375

5. Acetate Coenzyme A Ligase (ADP-Forming) (ACCOAL), EC 6.2.1.13
   ATP + CoA + Propionate -> ADP + phosphate + Propanoyl-CoA  (cytosol)
   Genes: SA21266_RS08655 and unknown gene
   MetaNetX MNXR95221